One subsystem of AGORA2 Enterococcus faecalis TX1337RF, a genome-scale metabolic model of Enterococcus faecalis TX1337RF, version 2.01: 13 reactions and 13 genes.

1. D-Fructose 1-Phosphate D-Glyceraldehyde-3-Phosphate-Lyase, EC 4.1.2.13
   D-Fructose 1-phosphate <=> Dihydroxyacetone phosphate + D-Glyceraldehyde  (cytosol)
   Genes: HMPREF1345_RS12830 or HMPREF1345_RS06395 or HMPREF1345_RS11390
   Rhea 30854; KEGG R02568; MetaNetX MNXR99460

2. Rhamnulose-1-phosphate aldolase, EC 4.1.2.19
   L-Rhamnulose 1-phosphate <=> Dihydroxyacetone phosphate + (S)-lactaldehyde  (cytosol)
   Genes: HMPREF1345_RS05310
   MetaNetX MNXR84117

3. Hexokinase (D-Mannose:ATP), EC 2.7.1.1, 2.7.1.7
   ATP + D-Mannose => ADP + H+ + D-Mannose 6-phosphate  (cytosol)
   Rhea 11031; KEGG R01326; MetaNetX MNXR95795

4. Mannose-6-Phosphate Isomerase, EC 5.3.1.8
   D-Mannose 6-phosphate <=> D-Fructose 6-phosphate  (cytosol)
   Genes: HMPREF1345_RS12330
   KEGG R01819; MetaNetX MNXR101382

5. D-Fructose-6-phosphate D-erythrose-4-phosphate-lyase, EC 4.1.2.22
   D-Fructose 6-phosphate + phosphate => Acetyl phosphate + D-Erythrose 4-phosphate + H2O  (cytosol)
   Genes: HMPREF1345_RS15625
   MetaNetX MNXR84793

6. mannitol-1-phosphate 5-dehydrogenase, EC 1.1.1.17
   D-Mannitol 1-phosphate + NAD+ <=> D-Fructose 6-phosphate + H+ + NADH  (cytosol)
   Genes: HMPREF1345_RS12290
   MetaNetX MNXR83262

7. sorbitol-6-phosphate dehydrogenase, EC 1.1.1.140
   NAD+ + D-Sorbitol 6-phosphate <=> D-Fructose 6-phosphate + H+ + NADH  (cytosol)
   Genes: HMPREF1345_RS11025
   MetaNetX MNXR84172

8. Phosphomannomutase, EC 5.4.2.8
   D-Mannose 1-phosphate <=> D-Mannose 6-phosphate  (cytosol)
   Genes: HMPREF1345_RS03710
   Rhea 11143; KEGG R01818; MetaNetX MNXR101729

9. Alpha-galactosidase (EC 3.2.1.22)
   H2O + mannotriose (beta-1,4) <=> D-Galactose + Melibiose  (cytosol)
   Genes: HMPREF1345_RS13540
   MetaNetX MNXR79744

10. L-rhamnose isomerase, EC 5.3.1.14
   L-Rhamnose <=> L-Rhamnulose  (cytosol)
   Genes: HMPREF1345_RS05315
   MetaNetX MNXR4630

11. rhamnulokinase, EC 2.7.1.5
   ATP + L-Rhamnulose => ADP + H+ + L-Rhamnulose 1-phosphate  (cytosol)
   Genes: HMPREF1345_RS05320
   MetaNetX MNXR4631

12. xylose isomerase, EC 5.3.1.5
   D-glucose <=> D-Fructose  (cytosol)
   Genes: HMPREF1345_RS05620
   MetaNetX MNXR93649

13. Hexokinase (D-Fructose:ATP), EC 2.7.1.1, 2.7.1.4
   ATP + D-Fructose => ADP + D-Fructose 6-phosphate + H+  (cytosol)
   KEGG R00867; MetaNetX MNXR100614

Genes: HMPREF1345_RS15625, HMPREF1345_RS12830, HMPREF1345_RS06395, HMPREF1345_RS11390, HMPREF1345_RS12290, HMPREF1345_RS12330, HMPREF1345_RS13540, HMPREF1345_RS03710, HMPREF1345_RS05315, HMPREF1345_RS05320, HMPREF1345_RS05310, HMPREF1345_RS11025, HMPREF1345_RS05620

Subsystem: Fructose and mannose metabolism